One subsystem of Generated by homology with MetaCyc database (JunGeng/Microbiota-D3), a genome-scale metabolic model of an organism or community that the file does not name: 5 reactions and 6 genes.

1. 4-hydroxy-tetrahydrodipicolinate synthase, EC 4.3.3.7
   L-aspartate 4-semialdehyde + pyruvate → (2S,4S)-4-hydroxy-2,3,4,5-tetrahydrodipicolinate + H+ + H2O  (system)
   Genes: WP_003530677.1 or WP_003532813.1
   Evidence: PMID 20503968

2. 4-hydroxy-tetrahydrodipicolinate reductase, EC 1.17.1.8
   (2S,4S)-4-hydroxy-2,3,4,5-tetrahydrodipicolinate + NADH-P-OR-NOP + H+ → (S)-2,3,4,5-tetrahydrodipicolinate + NAD(P)+ + H2O  (system)
   Genes: WP_003532815.1
   Evidence: PMID 4378965

3. diaminopimelate decarboxylase, EC 4.1.1.20
   meso-diaminopimelate + H+ → CO2 + L-lysine  (system)
   Genes: WP_003531389.1

4. aspartate kinase;aspartokinase, EC 2.7.2.4
   ATP + L-aspartate → ADP + L-aspartyl-4-phosphate  (system)
   Genes: WP_003532042.1

5. aspartate semialdehyde dehydrogenase;aspartate-beta-semialdehyde dehydrogenase;aspartate-semialdehyde dehydrogenase, EC 1.2.1.11
   L-aspartate 4-semialdehyde + NADP+ + phosphate ⇌ L-aspartyl-4-phosphate + NADPH + H+  (system)
   Genes: WP_003532811.1

Genes: WP_003530677.1, WP_003532813.1, WP_003531389.1, WP_003532815.1, WP_003532042.1, WP_003532811.1

Subsystem: L-lysine biosynthesis I